A KEGG organism pathway
Organism: Serratia sp. AS13 (Prokaryotes > Bacteria > Enterobacteria > Serratia)
Derived from the reference map by orthology, which does not show that the pathway is active here.

Reactions
* Daidzin => Daidzein. Daidzin + H2O <=> Daidzein + beta-D-Glucose (R13051, EC 3.2.1.21). Catalysed by beta-glucosidase: SerAS13_1344.
* Genistin => Genistein. Genistin + H2O <=> Genistein + beta-D-Glucose (R13052, EC 3.2.1.21). Catalysed by beta-glucosidase: SerAS13_1344.
* Isoquercitrin => Quercetin. Isoquercitrin + H2O <=> Quercetin + beta-D-Glucose (R13065, EC 3.2.1.21). Catalysed by beta-glucosidase: SerAS13_1344.
* Naringenin 7-O-beta-D-glucoside => Naringenin. Naringenin 7-O-beta-D-glucoside + H2O <=> Naringenin + beta-D-Glucose (R13081, EC 3.2.1.21). Catalysed by beta-glucosidase: SerAS13_1344.

This pathway is Degradation of flavonoids - Serratia sp. AS13.
KEGG pathway sra00946
Class: Metabolism > Biosynthesis of other secondary metabolites
